model_thermofilum_v4 (SophiaSantos/DesignOptimizationMicrobialCommunities), a genome-scale metabolic model of an organism or community that the file does not name: subsystems with one or two reactions

Monobactam biosynthesis
1. Diphosphate + Adenylyl sulfate => ATP + Sulfate (R00529__cytop), EC 2.7.7.4
   Diphosphate + Adenylyl sulfate => ATP + Sulfate  (cytoplasmic)
2. ATP + L-Aspartate <=> ADP + 4-Phospho-L-aspartate (R00480__cytop), EC 2.7.2.4
   L-Aspartate + ATP <=> ADP + 4-Phospho-L-aspartate  (cytoplasmic)

Cyanoamino acid metabolism
1. L-Asparagine + H2O => L-Aspartate + Ammonia (R00485__cytop), EC 3.5.5.4, 3.5.1.1, 3.5.1.38
   L-Asparagine + H2O => L-Aspartate + Ammonia  (cytoplasmic)
   Genes: N186_RS05575
2. ATP + L-Aspartate + Ammonia => AMP + Diphosphate + L-Asparagine (R00483__cytop), EC 6.3.1.1, 6.3.5.4
   L-Aspartate + Ammonia + ATP => Diphosphate + L-Asparagine + AMP  (cytoplasmic)
   Genes: N186_RS00760

Benzoxazinoid biosynthesis
1. Indoleglycerol phosphate <=> Indole + D-Glyceraldehyde 3-phosphate (R02340__cytop), EC 4.1.2.8, 4.2.1.20
   Indoleglycerol phosphate <=> D-Glyceraldehyde 3-phosphate + Indole  (cytoplasmic)
   Genes: N186_RS07300

Porphyrin and chlorophyll metabolism
1. ATP + H2O + L-Glutamate + tRNA(Glu) => Diphosphate + AMP + L-Glutamyl-tRNA(Glu) (R05578__cytop), EC 6.1.1.17, 6.1.1.24
   ATP + H2O + L-Glutamate + tRNA(Glu) => Diphosphate + L-Glutamyl-tRNA(Glu) + AMP  (cytoplasmic)
   Genes: N186_RS05385

Biosynthesis of various secondary metabolites - part 3
1. L-Serine + Acetyl-CoA <=> O-Acetyl-L-serine + CoA (R00586__cytop), EC 2.3.1.30
   L-Serine + Acetyl-CoA <=> O-Acetyl-L-serine + CoA  (cytoplasmic)

Tyrosine metabolism
1. Succinate semialdehyde + NAD+ + H2O => Succinate + NADH + H+ (R00713__cytop), EC 1.2.1.24, 1.2.1.16
   Succinate semialdehyde + NAD+ + H2O => Succinate + NADH + H+  (cytoplasmic)

Non enzymatic
1. 3-Sulfinylpyruvate + H2O => Sulfite + Pyruvate (R04861__cytop)
   3-Sulfinylpyruvate + H2O => Sulfite + Pyruvate  (cytoplasmic)

Fatty acid degradation
1. 2 Acetyl-CoA <=> CoA + Acetoacetyl-CoA (R00238__cytop), EC 2.3.1.9, 2.3.1.16
   2 Acetyl-CoA <=> Acetoacetyl-CoA + CoA  (cytoplasmic)
   Genes: N186_RS09355 or N186_RS05180

Tryptophan metabolism
1. 2 Acetyl-CoA <=> CoA + Acetoacetyl-CoA (R00238__cytop), EC 2.3.1.9, 2.3.1.16
   2 Acetyl-CoA <=> Acetoacetyl-CoA + CoA  (cytoplasmic)
   Genes: N186_RS09355 or N186_RS05180

Fatty acid metabolism
1. 2 Acetyl-CoA <=> CoA + Acetoacetyl-CoA (R00238__cytop), EC 2.3.1.9, 2.3.1.16
   2 Acetyl-CoA <=> Acetoacetyl-CoA + CoA  (cytoplasmic)
   Genes: N186_RS09355 or N186_RS05180

Benzoate degradation
1. NAD+ + CoA + Acetaldehyde <=> NADH + Acetyl-CoA + H+ (R00228__cytop), EC 1.2.1.10
   CoA + NAD+ + Acetaldehyde <=> NADH + Acetyl-CoA + H+  (cytoplasmic)
2. 2 Acetyl-CoA <=> CoA + Acetoacetyl-CoA (R00238__cytop), EC 2.3.1.9, 2.3.1.16
   2 Acetyl-CoA <=> Acetoacetyl-CoA + CoA  (cytoplasmic)
   Genes: N186_RS09355 or N186_RS05180

Lysine degradation
1. 2 Acetyl-CoA <=> CoA + Acetoacetyl-CoA (R00238__cytop), EC 2.3.1.9, 2.3.1.16
   2 Acetyl-CoA <=> Acetoacetyl-CoA + CoA  (cytoplasmic)
   Genes: N186_RS09355 or N186_RS05180

Vitamin B6 metabolism
1. Pyridoxine + NADP+ <=> Pyridoxal + NADPH + H+ (R01708__cytop), EC 1.1.1.65
   Pyridoxine + NADP+ <=> NADPH + Pyridoxal + H+  (cytoplasmic)
2. ATP + Pyridoxal <=> ADP + Pyridoxal phosphate (R00174__cytop), EC 2.7.1.35
   Pyridoxal + ATP <=> ADP + Pyridoxal phosphate  (cytoplasmic)

Phenylalanine metabolism
1. NAD+ + CoA + Acetaldehyde <=> NADH + Acetyl-CoA + H+ (R00228__cytop), EC 1.2.1.10
   CoA + NAD+ + Acetaldehyde <=> NADH + Acetyl-CoA + H+  (cytoplasmic)

Degradation of aromatic compounds
1. NAD+ + CoA + Acetaldehyde <=> NADH + Acetyl-CoA + H+ (R00228__cytop), EC 1.2.1.10
   CoA + NAD+ + Acetaldehyde <=> NADH + Acetyl-CoA + H+  (cytoplasmic)

Xylene degradation
1. NAD+ + CoA + Acetaldehyde <=> NADH + Acetyl-CoA + H+ (R00228__cytop), EC 1.2.1.10
   CoA + NAD+ + Acetaldehyde <=> NADH + Acetyl-CoA + H+  (cytoplasmic)

Dioxin degradation
1. NAD+ + CoA + Acetaldehyde <=> NADH + Acetyl-CoA + H+ (R00228__cytop), EC 1.2.1.10
   CoA + NAD+ + Acetaldehyde <=> NADH + Acetyl-CoA + H+  (cytoplasmic)

Valine, leucine and isoleucine biosynthesis
1. L-Threonine => 2-Oxobutanoate + Ammonia (R00996__cytop), EC 4.3.1.19
   L-Threonine => 2-Oxobutanoate + Ammonia  (cytoplasmic)
   Genes: N186_RS04260

Neomycin, kanamycin and gentamicin biosynthesis
1. ATP + D-Glucose <=> ADP + D-Glucose 6-phosphate (R00299__cytop), EC 2.7.1.2, 2.7.1.1
   D-Glucose + ATP <=> ADP + D-Glucose 6-phosphate  (cytoplasmic)
   Genes: N186_RS05865